MetaCyc:photorespiration I in an organism or community that the file does not name
Subsystem of Model Exported from COBRA Toolbox (emilpaulitz/PCM), a genome-scale metabolic model of an organism or community that the file does not name. It holds 3 reactions and 7 genes.

1. RuBisCO (RBO_h), EC 4.1.1.39
   O2, oxygen + Ribulose 1,5-bisphosphate + 3 rubisco carboxylation/oxygenation constraint → 2 H+, proton + 3-Phosphoglycerate + 2-Phosphoglycolate  (chloroplast)
   Genes: (rbcL_GeneID:10351912_ribulose and At1g67090) or (rbcL_GeneID:10351912_ribulose and At5g38410) or (rbcL_GeneID:10351912_ribulose and At5g38420) or (rbcL_GeneID:10351912_ribulose and At5g38430)

2. 2-phosphoglycolate phosphohydrolase (R01334), EC 3.1.3.18
   H2O, water + 2-Phosphoglycolate → Orthophosphate + Glycolate  (chloroplast)
   Genes: lcl_JAAGAX010000017.1_prot_KAF2286399.1_2077 or lcl_JAAGAX010000017.1_prot_KAF2286418.1_2058

3. D-glycerate:NAD+ 2-oxidoreductase (R01388), EC 1.1.1.26, 1.1.1.29, 1.1.1.81
   NAD+ + Glycerate ⇌ NADH + Hydroxypyruvate  (chloroplast)
   Note: Imported from aragem model, gpr from Uniprot